Pantothenate and CoA biosynthesis in Dorea formicigenerans
Subsystem of Dorea_formicigenerans (ChildrenGutMicrobialGEMs), a genome-scale metabolic model of Dorea formicigenerans. It holds 12 reactions.

1. 2,3-Dihydroxy-3-methylbutanoate:NADP+ oxidoreductase (isomerizing) (rxn02186), EC 1.1.1.86
   H+ + NADPH + ALCTT <=> NADP + 2,3-Dihydroxy-isovalerate  (cyrosol)

2. 2,3-Dihydroxy-3-methylbutanoate hydro-lyase (rxn00898), EC 4.2.1.9
   2,3-Dihydroxy-isovalerate => H2O + 3-Methyl-2-oxobutanoate  (cyrosol)

3. 5,10-Methylenetetrahydrofolate:3-methyl-2-oxobutanoate (rxn00912), EC 2.1.2.11
   H2O + 3-Methyl-2-oxobutanoate + 5-10-Methylenetetrahydrofolate => Tetrahydrofolate + 2-Dehydropantoate  (cyrosol)
   Genes: unknown gene

4. Pantoate NADP 2 oxidoreductase (rxn01790), EC 1.1.1.169
   NADP + Pantoate <=> H+ + NADPH + 2-Dehydropantoate  (cyrosol)

5. Pantothenate amidohydrolase (rxn01792), EC 3.5.1.22
   Pantoate + beta-Alanine => H2O + PAN  (cyrosol)
   Genes: unknown gene

6. ATP:pantothenate 4'-phosphotransferase (rxn12510), EC 2.7.1.33
   ATP + PAN <=> ADP + 4-phosphopantothenate  (cyrosol)

7. phosphopantothenate-cysteine ligase (rxn09177), EC 6.3.2.5
   CTP + L-Cysteine + 4-phosphopantothenate => PPi + CMP + (R)-4'-Phosphopantothenoyl-L-cysteine  (cyrosol)

8. N-[(R)-4'-Phosphopantothenoyl]-L-cysteine carboxy-lyase (rxn02341), EC 4.1.1.36
   H+ + (R)-4'-Phosphopantothenoyl-L-cysteine => CO2 + Phosphopantetheine  (cyrosol)

9. ATP:pantetheine-4'-phosphate adenylyltransferase (rxn02175), EC 2.7.7.3
   ATP + Phosphopantetheine <=> PPi + Dephospho-CoA  (cyrosol)

10. ATP:dephospho-CoA 3'-phosphotransferase (rxn00100), EC 2.7.1.24
   ATP + Dephospho-CoA => ADP + CoA  (cyrosol)

11. [Acyl-carrier-protein] 4'-pantetheine-phosphohydrolase (rxn06022), EC 3.1.4.14
   Phosphopantetheine + apo-ACP => H2O + ACP  (cyrosol)
   Genes: unknown gene

12. 4 Phosphopantothenate L cysteine ligase (rxn12512), EC 6.3.2.5
   ATP + L-Cysteine + 4-phosphopantothenate => PPi + (R)-4'-Phosphopantothenoyl-L-cysteine + AMP  (cyrosol)